A KEGG organism pathway
Organism: Myotis lucifugus (little brown bat) (Eukaryotes > Animals > Mammals > Chiroptera) (part 3 of 14)
Derived from the reference map by orthology, which does not show that the pathway is active here.

## Reaction sequence 19 (genes listed for only part of it)
(2) 4-Hydroxy-3-polyprenylbenzoate <=> 3,4-Dihydroxy-5-polyprenylbenzoate. 4-Hydroxy-3-polyprenylbenzoate + 2 Reduced [2Fe-2S] ferredoxin + Oxygen + 2 H+ <=> 3,4-Dihydroxy-5-polyprenylbenzoate + 2 Oxidized [2Fe-2S] ferredoxin + H2O (R08770, EC 1.14.15.45). Catalysed by 4-hydroxy-3-polyprenylbenzoate 5-hydroxylase / 2-methoxy-6-polyprenylphenol 4-hydroxylase: COQ6 (102419226).
(3) 3,4-Dihydroxy-5-polyprenylbenzoate <=> 3-Methoxy-4-hydroxy-5-polyprenylbenzoate. 3,4-Dihydroxy-5-polyprenylbenzoate + S-Adenosyl-L-methionine <=> 3-Methoxy-4-hydroxy-5-polyprenylbenzoate + S-Adenosyl-L-homocysteine (R08771, EC 2.1.1.114). Catalysed by polyprenyldihydroxybenzoate methyltransferase / 3-demethylubiquinol 3-O-methyltransferase: COQ3 (102423108).
(4) 3-Methoxy-4-hydroxy-5-polyprenylbenzoate <=> 2-Polyprenyl-6-methoxyphenol. 3-Methoxy-4-hydroxy-5-polyprenylbenzoate <=> 2-Polyprenyl-6-methoxyphenol + CO2 (R08772, EC 4.1.1.130). Catalysed by 4-hydroxy-3-methoxy-5-polyprenylbenzoate decarboxylase: COQ4 (102421825).
(5) 2-Polyprenyl-6-methoxyphenol <=> 2-Methoxy-6-all-trans-polyprenyl-1,4-benzoquinol. 2-Polyprenyl-6-methoxyphenol + 2 Reduced [2Fe-2S] ferredoxin + Oxygen + 2 H+ <=> 2-Methoxy-6-all-trans-polyprenyl-1,4-benzoquinol + 2 Oxidized [2Fe-2S] ferredoxin + H2O (R13426, EC 1.14.15.46). Catalysed by 4-hydroxy-3-polyprenylbenzoate 5-hydroxylase / 2-methoxy-6-polyprenylphenol 4-hydroxylase: COQ6.
(6) 2-Methoxy-6-all-trans-polyprenyl-1,4-benzoquinol <=> 5-Methoxy-2-methyl-3-(all-trans-polyprenyl)benzene-1,4-diol. S-Adenosyl-L-methionine + 2-Methoxy-6-all-trans-polyprenyl-1,4-benzoquinol <=> S-Adenosyl-L-homocysteine + 5-Methoxy-2-methyl-3-(all-trans-polyprenyl)benzene-1,4-diol (R09737, EC 2.1.1.201). Catalysed by 2-methoxy-6-polyprenyl-1,4-benzoquinol methylase: COQ5 (102425573).
(7) 5-Methoxy-2-methyl-3-(all-trans-polyprenyl)benzene-1,4-diol => 2-Polyprenyl-3-methyl-6-methoxy-1,4-benzoquinone. Reaction R13456. No gene is listed for this step.
(8) 2-Polyprenyl-3-methyl-6-methoxy-1,4-benzoquinone <=> 2-Polyprenyl-3-methyl-5-hydroxy-6-methoxy-1,4-benzoquinone. 2-Polyprenyl-3-methyl-6-methoxy-1,4-benzoquinone + NADH + Oxygen <=> 2-Polyprenyl-3-methyl-5-hydroxy-6-methoxy-1,4-benzoquinone + NAD+ + H2O (R13408, EC 1.14.13.253). Catalysed by 3-demethoxyubiquinone 3-hydroxylase (NADH): COQ7 (102418745).
(9) 2-Polyprenyl-3-methyl-5-hydroxy-6-methoxy-1,4-benzoquinone <=> Ubiquinone. 2-Polyprenyl-3-methyl-5-hydroxy-6-methoxy-1,4-benzoquinone + S-Adenosyl-L-methionine <=> Ubiquinone + S-Adenosyl-L-homocysteine (R08781, EC 2.1.1.64). Catalysed by polyprenyldihydroxybenzoate methyltransferase / 3-demethylubiquinol 3-O-methyltransferase: COQ3.

## Reaction sequence 20
(1) L-Tryptophan <=> L-Formylkynurenine. L-Tryptophan + Oxygen <=> L-Formylkynurenine (R00678, EC 1.13.11.11, 1.13.11.52). Catalysed by tryptophan 2,3-dioxygenase: TDO2 (102417328); indoleamine 2,3-dioxygenase: IDO1 (102426253), IDO2 (102426572).
(2) L-Formylkynurenine <=> L-Kynurenine. L-Formylkynurenine + H2O <=> Formate + L-Kynurenine (R01959, EC 3.5.1.9). Catalysed by arylformamidase: AFMID (102439855).
(3) L-Kynurenine <=> 3-Hydroxy-L-kynurenine. L-Kynurenine + Oxygen + NADPH + H+ <=> 3-Hydroxy-L-kynurenine + NADP+ + H2O (R01960, EC 1.14.13.9). Catalysed by kynurenine 3-monooxygenase: KMO (102425495).
(4) 3-Hydroxy-L-kynurenine <=> 3-Hydroxyanthranilate. 3-Hydroxy-L-kynurenine + H2O <=> 3-Hydroxyanthranilate + L-Alanine (R02668, EC 3.7.1.3). Catalysed by kynureninase: KYNU (102416851).
(5) 3-Hydroxyanthranilate <=> 2-Amino-3-carboxymuconate semialdehyde. 3-Hydroxyanthranilate + Oxygen <=> 2-Amino-3-carboxymuconate semialdehyde (R02665, EC 1.13.11.6). Catalysed by 3-hydroxyanthranilate 3,4-dioxygenase: HAAO (102442198).
(6) 2-Amino-3-carboxymuconate semialdehyde <=> 2-Aminomuconate semialdehyde. 2-Amino-3-carboxymuconate semialdehyde <=> 2-Aminomuconate semialdehyde + CO2 (R04323, EC 4.1.1.45). Catalysed by aminocarboxymuconate-semialdehyde decarboxylase: ACMSD (102423944).
(7) 2-Aminomuconate semialdehyde <=> 2-Aminomuconate. 2-Aminomuconate semialdehyde + NAD+ + H2O <=> 2-Aminomuconate + H+ + NADH (R03889, EC 1.2.1.32). Catalysed by aminomuconate-semialdehyde dehydrogenase: ALDH8A1 (102420395).

## Reaction sequence 21
(1) Acetyl-CoA <=> Acetoacetyl-CoA. Reaction R00238 (ACAT2, ACAT1, ACAA2, HADHB, ACAA1), as in step 28 of reaction sequence 1.
(2) Acetoacetyl-CoA + Acetyl-CoA <=> (S)-3-Hydroxy-3-methylglutaryl-CoA. (S)-3-Hydroxy-3-methylglutaryl-CoA + CoA <=> Acetyl-CoA + H2O + Acetoacetyl-CoA (R01978, EC 2.3.3.10). Catalysed by hydroxymethylglutaryl-CoA synthase: HMGCS2 (102429320), HMGCS1 (102436998).
(3) (S)-3-Hydroxy-3-methylglutaryl-CoA <=> (R)-Mevalonate. (R)-Mevalonate + CoA + 2 NADP+ <=> (S)-3-Hydroxy-3-methylglutaryl-CoA + 2 NADPH + 2 H+ (R02082, EC 1.1.1.34). Catalysed by hydroxymethylglutaryl-CoA reductase (NADPH): HMGCR (102436294).
(4) (R)-Mevalonate <=> (R)-5-Phosphomevalonate. ATP + (R)-Mevalonate <=> ADP + (R)-5-Phosphomevalonate (R02245, EC 2.7.1.36). Catalysed by mevalonate kinase: MVK (102436232).
(5) (R)-5-Phosphomevalonate <=> (R)-5-Diphosphomevalonate. ATP + (R)-5-Phosphomevalonate <=> ADP + (R)-5-Diphosphomevalonate (R03245, EC 2.7.4.2). Catalysed by phosphomevalonate kinase: PMVK (102431912).
(6) (R)-5-Diphosphomevalonate <=> Isopentenyl diphosphate. ATP + (R)-5-Diphosphomevalonate <=> ADP + Orthophosphate + Isopentenyl diphosphate + CO2 (R01121, EC 4.1.1.33). Catalysed by diphosphomevalonate decarboxylase: MVD (102427155).
(7) Isopentenyl diphosphate <=> Dimethylallyl diphosphate (R01123, EC 5.3.3.2). Catalysed by isopentenyl-diphosphate Delta-isomerase: 102431363, 102431764, 102434222.

## Reaction sequence 22
(1) Cholesterol <=> 20alpha-Hydroxycholesterol. Cholesterol + Oxygen + 2 H+ + 2 Reduced adrenal ferredoxin <=> 20alpha-Hydroxycholesterol + H2O + 2 Oxidized adrenal ferredoxin (R01454, EC 1.14.15.6). Catalysed by cholesterol monooxygenase (side-chain-cleaving): 102433032.
(2) 20alpha-Hydroxycholesterol <=> 20alpha,22beta-Dihydroxycholesterol. 20alpha-Hydroxycholesterol + Oxygen + 2 Reduced adrenal ferredoxin + 2 H+ <=> 20alpha,22beta-Dihydroxycholesterol + H2O + 2 Oxidized adrenal ferredoxin (R04854, EC 1.14.15.6). Catalysed by cholesterol monooxygenase (side-chain-cleaving): 102433032.
(3) From the substrate of step 1: Cholesterol <=> 22(R)-Hydroxycholesterol. Cholesterol + Oxygen + 2 Reduced adrenal ferredoxin + 2 H+ <=> 22(R)-Hydroxycholesterol + H2O + 2 Oxidized adrenal ferredoxin (R02723, EC 1.14.15.6). Catalysed by cholesterol monooxygenase (side-chain-cleaving): 102433032.
(4) 22(R)-Hydroxycholesterol <=> 20alpha,22beta-Dihydroxycholesterol. 22(R)-Hydroxycholesterol + Oxygen + 2 Reduced adrenal ferredoxin + 2 H+ <=> 20alpha,22beta-Dihydroxycholesterol + H2O + 2 Oxidized adrenal ferredoxin (R04855, EC 1.14.15.6). Catalysed by cholesterol monooxygenase (side-chain-cleaving): 102433032.
(5) 20alpha,22beta-Dihydroxycholesterol <=> Pregnenolone. 20alpha,22beta-Dihydroxycholesterol + Oxygen + 2 Reduced adrenal ferredoxin + 2 H+ <=> 4-Methylpentanal + Pregnenolone + 2 H2O + 2 Oxidized adrenal ferredoxin (R03933, EC 1.14.15.6). Catalysed by cholesterol monooxygenase (side-chain-cleaving): 102433032.
(6) Pregnenolone <=> Progesterone. Pregnenolone + NAD+ <=> Progesterone + NADH + H+ (R02216, EC 1.1.1.145, 5.3.3.1). Catalysed by 3beta-hydroxy-Delta5-steroid dehydrogenase / steroid Delta-isomerase: HSD3B2 (106694328).

## Reaction sequence 23
(1) Pregnenolone <=> 17alpha-Hydroxypregnenolone. Pregnenolone + [Reduced NADPH---hemoprotein reductase] + Oxygen <=> 17alpha-Hydroxypregnenolone + [Oxidized NADPH---hemoprotein reductase] + H2O (R03783, EC 1.14.14.19). Catalysed by steroid 17alpha-monooxygenase / 17alpha-hydroxyprogesterone deacetylase: 102417518.
(2) 17alpha-Hydroxypregnenolone <=> Dehydroepiandrosterone. 17alpha-Hydroxypregnenolone + [Reduced NADPH---hemoprotein reductase] + Oxygen <=> Dehydroepiandrosterone + Acetate + [Oxidized NADPH---hemoprotein reductase] + H2O (R08517, EC 1.14.14.32). Catalysed by steroid 17alpha-monooxygenase / 17alpha-hydroxyprogesterone deacetylase: 102417518.
(3) Dehydroepiandrosterone <=> Androstenedione. Dehydroepiandrosterone + NAD+ <=> Androstenedione + NADH + H+ (R01837, EC 1.1.1.145, 5.3.3.1). Catalysed by 3beta-hydroxy-Delta5-steroid dehydrogenase / steroid Delta-isomerase: HSD3B2.
(4) Androstenedione <=> 19-Hydroxyandrost-4-ene-3,17-dione. Androstenedione + [Reduced NADPH---hemoprotein reductase] + Oxygen <=> 19-Hydroxyandrost-4-ene-3,17-dione + [Oxidized NADPH---hemoprotein reductase] + H2O (R01840, EC 1.14.14.14). Catalysed by aromatase: 102420943.
(5) 19-Hydroxyandrost-4-ene-3,17-dione <=> 19-Oxoandrost-4-ene-3,17-dione. 19-Hydroxyandrost-4-ene-3,17-dione + [Reduced NADPH---hemoprotein reductase] + Oxygen <=> 19-Oxoandrost-4-ene-3,17-dione + [Oxidized NADPH---hemoprotein reductase] + 2 H2O (R04759, EC 1.14.14.14). Catalysed by aromatase: 102420943.
(6) 19-Oxoandrost-4-ene-3,17-dione <=> Estrone. 19-Oxoandrost-4-ene-3,17-dione + Oxygen + [Reduced NADPH---hemoprotein reductase] <=> Estrone + Formate + [Oxidized NADPH---hemoprotein reductase] + H2O (R02351, EC 1.14.14.14). Catalysed by aromatase: 102420943.

## Reaction sequence 24
(1) Uracil <=> 5,6-Dihydrouracil. 5,6-Dihydrouracil + NADP+ <=> Uracil + NADPH + H+ (R00978, EC 1.3.1.2). Catalysed by dihydropyrimidine dehydrogenase (NADP+): 102434586.
(2) 5,6-Dihydrouracil <=> 3-Ureidopropionate. 5,6-Dihydrouracil + H2O <=> 3-Ureidopropionate (R02269, EC 3.5.2.2). Catalysed by dihydropyrimidinase: DPYS (102418677).
(3) 3-Ureidopropionate <=> beta-Alanine. 3-Ureidopropionate + H2O <=> beta-Alanine + CO2 + Ammonia (R00905, EC 3.5.1.6). Catalysed by beta-ureidopropionase: UPB1 (102427625).
(4) New starting compound: Thymine <=> (R)-5,6-Dihydrothymine. (R)-5,6-Dihydrothymine + NADP+ <=> Thymine + NADPH + H+ (R01415, EC 1.3.1.2). Catalysed by dihydropyrimidine dehydrogenase (NADP+): 102434586.
(5) (R)-5,6-Dihydrothymine <=> (R)-3-Ureidoisobutyrate. (R)-5,6-Dihydrothymine + H2O <=> (R)-3-Ureidoisobutyrate (R03055, EC 3.5.2.2). Catalysed by dihydropyrimidinase: DPYS.
(6) (R)-3-Ureidoisobutyrate <=> (R)-3-Amino-2-methylpropanoate. (R)-3-Ureidoisobutyrate + H2O <=> (R)-3-Amino-2-methylpropanoate + CO2 + Ammonia (R04666, EC 3.5.1.6). Catalysed by beta-ureidopropionase: UPB1.

## Reaction sequence 25
(1) GTP <=> Formamidopyrimidine nucleoside triphosphate. GTP + H2O <=> Formamidopyrimidine nucleoside triphosphate (R00428, EC 3.5.4.16). Catalysed by GTP cyclohydrolase IA: GCH1 (102418169).
(2) Formamidopyrimidine nucleoside triphosphate <=> 2,5-Diaminopyrimidine nucleoside triphosphate. Formamidopyrimidine nucleoside triphosphate + H2O <=> 2,5-Diaminopyrimidine nucleoside triphosphate + Formate (R05046, EC 3.5.4.16). Catalysed by GTP cyclohydrolase IA: GCH1.
(3) 2,5-Diaminopyrimidine nucleoside triphosphate <=> 2,5-Diamino-6-(5'-triphosphoryl-3',4'-trihydroxy-2'-oxopentyl)-amino-4-oxopyrimidine (R05048, EC 3.5.4.16). Catalysed by GTP cyclohydrolase IA: GCH1.
(4) 2,5-Diamino-6-(5'-triphosphoryl-3',4'-trihydroxy-2'-oxopentyl)-amino-4-oxopyrimidine <=> 7,8-Dihydroneopterin 3'-triphosphate. 7,8-Dihydroneopterin 3'-triphosphate + H2O <=> 2,5-Diamino-6-(5'-triphosphoryl-3',4'-trihydroxy-2'-oxopentyl)-amino-4-oxopyrimidine (R04639, EC 3.5.4.16). Catalysed by GTP cyclohydrolase IA: GCH1.
(5) 7,8-Dihydroneopterin 3'-triphosphate <=> 6-Pyruvoyltetrahydropterin. 7,8-Dihydroneopterin 3'-triphosphate <=> 6-Pyruvoyltetrahydropterin + Triphosphate (R04286, EC 4.2.3.12). Catalysed by 6-pyruvoyltetrahydropterin/6-carboxytetrahydropterin synthase: PTS (102434828).
(6) 6-Pyruvoyltetrahydropterin <=> Tetrahydrobiopterin. Tetrahydrobiopterin + 2 NADP+ <=> 6-Pyruvoyltetrahydropterin + 2 NADPH + 2 H+ (R08208, EC 1.1.1.153). Catalysed by sepiapterin reductase: SPR (102435593).

## Reaction sequence 26
(1) UDP <=> dUDP. Reaction R02018 (RRM1, RRM2B, RRM2), as in step 7 of reaction sequence 14.
(2) dUDP <=> dUTP. Reaction R02331 (NME4, 102421724, NME7, 102433716, NME3, 106699533, 102426895, AK9), as in step 8 of reaction sequence 14.
(3) dUTP <=> dUMP. dUTP + H2O <=> dUMP + Diphosphate (R02100, EC 3.6.1.23). Catalysed by dUTP diphosphatase: DUT (102423556), 102442995.
(4) dUMP <=> dTMP. dUMP + 5,10-Methylenetetrahydrofolate <=> Dihydrofolate + dTMP (R02101, EC 2.1.1.45). Catalysed by thymidylate synthase: TYMS (102441362).
(5) dTMP <=> dTDP. ATP + dTMP <=> ADP + dTDP (R02094, EC 2.7.4.9). Catalysed by dTMP kinase: DTYMK (102421817).
(6) dTDP <=> dTTP. ATP + dTDP <=> ADP + dTTP (R02093, EC 2.7.4.6). Catalysed by nucleoside-diphosphate kinase: NME4, 102421724, NME7, 102433716, NME3, 106699533; adenylate/nucleoside-diphosphate kinase: 102426895, AK9.

## Reaction sequence 27
(1) Pregnenolone <=> 17alpha-Hydroxypregnenolone. Reaction R03783 (102417518), as in step 1 of reaction sequence 23.
(2) 17alpha-Hydroxypregnenolone <=> Dehydroepiandrosterone. Reaction R08517 (102417518), as in step 2 of reaction sequence 23.
(3) Dehydroepiandrosterone <=> Androstenedione. Reaction R01837 (HSD3B2), as in step 3 of reaction sequence 23.
(4) Androstenedione <=> Testosterone. Testosterone + NAD+ <=> Androstenedione + NADH + H+ (R01836, EC 1.1.1.239, 1.1.1.51). Catalysed by aldo-keto reductase family 1 member C3: 102421358, 102428982; 17beta-estradiol 17-dehydrogenase / 3alpha(17beta)-hydroxysteroid dehydrogenase (NAD+): HSD17B2 (102419373); 17beta-estradiol 17-dehydrogenase / 3alpha(17beta)-hydroxysteroid dehydrogenase (NAD+) / 3-oxoacyl-[acyl-carrier protein] reductase alpha subunit: HSD17B8 (102441694). Alternatively: Testosterone + NADP+ <=> Androstenedione + NADPH + H+ (R01838, EC 1.1.1.51, 1.1.1.64). Catalysed by aldo-keto reductase family 1 member C3: 102421358, 102428982; testosterone 17beta-dehydrogenase (NADP+): HSD17B3 (102440946).
(5) Testosterone <=> Dihydrotestosterone. Dihydrotestosterone + NADP+ <=> Testosterone + NADPH + H+ (R02497, EC 1.3.1.22). Catalysed by 3-oxo-5-alpha-steroid 4-dehydrogenase 1: SRD5A1 (102428937); 3-oxo-5-alpha-steroid 4-dehydrogenase 2: SRD5A2 (102441748); 3-oxo-5-alpha-steroid 4-dehydrogenase 3 / polyprenol reductase: SRD5A3 (102442157).

## Reaction sequence 28
(1) Ammonia <=> Carbamoyl phosphate. 2 ATP + Ammonia + CO2 + H2O <=> 2 ADP + Orthophosphate + Carbamoyl phosphate (R00149, EC 6.3.4.16). Catalysed by carbamoyl-phosphate synthase (ammonia): CPS1 (102436612).
(2) Carbamoyl phosphate + L-Ornithine <=> L-Citrulline. Carbamoyl phosphate + L-Ornithine <=> Orthophosphate + L-Citrulline (R01398, EC 2.1.3.3). Catalysed by ornithine carbamoyltransferase: OTC (102434924).
(3) L-Citrulline + L-Aspartate <=> N-(L-Arginino)succinate. ATP + L-Citrulline + L-Aspartate <=> AMP + Diphosphate + N-(L-Arginino)succinate (R01954, EC 6.3.4.5). Catalysed by argininosuccinate synthase: ASS1 (102435800).
(4) N-(L-Arginino)succinate <=> L-Arginine + Fumarate. N-(L-Arginino)succinate <=> Fumarate + L-Arginine (R01086, EC 4.3.2.1). Catalysed by argininosuccinate lyase: ASL (102424800).
(5) L-Arginine <=> L-Ornithine + Urea. L-Arginine + H2O <=> L-Ornithine + Urea (R00551, EC 3.5.3.1). Catalysed by arginase: ARG1 (102428433), ARG2 (102430627).

## Reaction sequence 29
(1) IMP <=> Xanthosine 5'-phosphate. IMP + NAD+ + H2O <=> Xanthosine 5'-phosphate + NADH + H+ (R01130, EC 1.1.1.205). Catalysed by IMP dehydrogenase: IMPDH1 (102433130), IMPDH2 (102435303).
(2) Xanthosine 5'-phosphate <=> GMP. ATP + Xanthosine 5'-phosphate + Ammonia <=> AMP + Diphosphate + GMP (R01230, EC 6.3.5.2). Catalysed by GMP synthase (glutamine-hydrolysing): GMPS (102438313). Alternatively: ATP + Xanthosine 5'-phosphate + L-Glutamine + H2O <=> AMP + Diphosphate + GMP + L-Glutamate (R01231, EC 6.3.5.2). Catalysed by GMP synthase (glutamine-hydrolysing): GMPS.
(3) GMP <=> GDP. ATP + GMP <=> ADP + GDP (R00332, EC 2.7.4.8). Catalysed by guanylate kinase: GUK1 (102426530).
(4) GDP <=> GTP. ATP + GDP <=> ADP + GTP (R00330, EC 2.7.4.6). Catalysed by nucleoside-diphosphate kinase: NME4, 102421724, NME7, 102433716, NME3, 106699533; adenylate/nucleoside-diphosphate kinase: 102426895, AK9.

## Reaction sequence 30
(1) UMP <=> UDP. ATP + UMP <=> ADP + UDP (R00158, EC 2.7.4.14). Catalysed by UMP-CMP kinase: CMPK1 (102434801); UMP-CMP kinase 2, mitochondrial: CMPK2 (102427332).
(2) UDP <=> UTP. ATP + UDP <=> ADP + UTP (R00156, EC 2.7.4.6). Catalysed by nucleoside-diphosphate kinase: NME4, 102421724, NME7, 102433716, NME3, 106699533; adenylate/nucleoside-diphosphate kinase: 102426895, AK9.
(3) UTP <=> CTP. ATP + UTP + Ammonia <=> ADP + Orthophosphate + CTP (R00571, EC 6.3.4.2). Catalysed by CTP synthase: CTPS2 (102417377), CTPS1 (102434689). Alternatively: ATP + UTP + L-Glutamine + H2O <=> ADP + Orthophosphate + CTP + L-Glutamate (R00573, EC 6.3.4.2). Catalysed by CTP synthase: CTPS2, CTPS1.
(4) CTP <=> CDP. ATP + CDP <=> ADP + CTP (R00570, EC 2.7.4.6). Catalysed by nucleoside-diphosphate kinase: NME4, 102421724, NME7, 102433716, NME3, 106699533; adenylate/nucleoside-diphosphate kinase: 102426895, AK9.

## Reaction sequence 31
(1) Tetrahydrofolate <=> 5,10-Methylenetetrahydrofolate. 5,10-Methylenetetrahydrofolate + Glycine + H2O <=> Tetrahydrofolate + L-Serine (R00945, EC 2.1.2.1). Catalysed by glycine hydroxymethyltransferase: SHMT2 (102418889), SHMT1 (102441477).
(2) 5,10-Methylenetetrahydrofolate <=> 5,10-Methenyltetrahydrofolate. 5,10-Methylenetetrahydrofolate + NADP+ <=> 5,10-Methenyltetrahydrofolate + NADPH (R01220, EC 1.5.1.5). Catalysed by methylenetetrahydrofolate dehydrogenase (NADP+) / methenyltetrahydrofolate cyclohydrolase / formyltetrahydrofolate synthetase: MTHFD1 (102427801). Alternatively: 5,10-Methylenetetrahydrofolate + NAD+ <=> 5,10-Methenyltetrahydrofolate + NADH (R01218, EC 1.5.1.15). Catalysed by methylenetetrahydrofolate dehydrogenase(NAD+) / 5,10-methenyltetrahydrofolate cyclohydrolase: MTHFD2 (102426627), MTHFD2L (102426926).
(3) 5,10-Methenyltetrahydrofolate <=> 10-Formyltetrahydrofolate. 5,10-Methenyltetrahydrofolate + H2O <=> 10-Formyltetrahydrofolate + H+ (R01655, EC 3.5.4.9). Catalysed by methylenetetrahydrofolate dehydrogenase (NADP+) / methenyltetrahydrofolate cyclohydrolase / formyltetrahydrofolate synthetase: MTHFD1; methylenetetrahydrofolate dehydrogenase(NAD+) / 5,10-methenyltetrahydrofolate cyclohydrolase: MTHFD2, MTHFD2L.
(4) 10-Formyltetrahydrofolate <=> Tetrahydrofolate. Tetrahydrofolate + Formate + ATP <=> ADP + Orthophosphate + 10-Formyltetrahydrofolate (R00943, EC 6.3.4.3). Catalysed by methylenetetrahydrofolate dehydrogenase (NADP+) / methenyltetrahydrofolate cyclohydrolase / formyltetrahydrofolate synthetase: MTHFD1; monofunctional C1-tetrahydrofolate synthase, mitochondrial: 102429354.

## Reaction sequence 32
(1) Pantothenate <=> D-4'-Phosphopantothenate. ATP + Pantothenate <=> ADP + D-4'-Phosphopantothenate (R03018, EC 2.7.1.33). Catalysed by type II pantothenate kinase: PANK1 (102422903), PANK3 (102427179), PANK2 (102440924).
(2) D-4'-Phosphopantothenate <=> (R)-4'-Phosphopantothenoyl-L-cysteine. ATP + D-4'-Phosphopantothenate + L-Cysteine <=> AMP + Diphosphate + (R)-4'-Phosphopantothenoyl-L-cysteine (R04230, EC 6.3.2.51). Catalysed by phosphopantothenate---cysteine ligase (ATP): PPCS (102429882).
(3) (R)-4'-Phosphopantothenoyl-L-cysteine <=> Pantetheine 4'-phosphate. (R)-4'-Phosphopantothenoyl-L-cysteine <=> Pantetheine 4'-phosphate + CO2 (R03269, EC 4.1.1.36). Catalysed by phosphopantothenoylcysteine decarboxylase: PPCDC (102417059).
(4) Pantetheine 4'-phosphate <=> Dephospho-CoA. ATP + Pantetheine 4'-phosphate <=> Diphosphate + Dephospho-CoA (R03035, EC 2.7.7.3). Catalysed by phosphopantetheine adenylyltransferase / dephospho-CoA kinase: COASY (102419716).
(5) Dephospho-CoA <=> CoA. ATP + Dephospho-CoA <=> ADP + CoA (R00130, EC 2.7.1.24). Catalysed by phosphopantetheine adenylyltransferase / dephospho-CoA kinase: COASY.

## Reaction sequence 33
(1) Palmitoyl-CoA <=> 3-Dehydrosphinganine. Palmitoyl-CoA + L-Serine <=> 3-Dehydrosphinganine + CoA + CO2 (R01281, EC 2.3.1.50). Catalysed by serine palmitoyltransferase: SPTLC3 (102420430), SPTLC2 (102420953), SPTLC1 (102435808).
(2) 3-Dehydrosphinganine <=> Sphinganine. Sphinganine + NADP+ <=> 3-Dehydrosphinganine + NADPH + H+ (R02978, EC 1.1.1.102). Catalysed by 3-dehydrosphinganine reductase: KDSR (102416853).
(3) Sphinganine <=> Dihydroceramide. Acyl-CoA + Sphinganine <=> CoA + Dihydroceramide (R06517, EC 2.3.1.291, 2.3.1.297, 2.3.1.298). Catalysed by sphingoid base N-palmitoyltransferase: CERS5 (102436571), CERS6 (102440851); very-long-chain ceramide synthase: CERS4 (102430176), CERS2 (102441535); very-long-chain ceramide synthase / ultra-long-chain ceramide synthase: CERS3 (102428338).
(4) Dihydroceramide <=> N-Acylsphingosine. Dihydroceramide + 2 Ferrocytochrome b5 + Oxygen + 2 H+ <=> N-Acylsphingosine + 2 Ferricytochrome b5 + 2 H2O (R06519, EC 1.14.19.17). Catalysed by sphingolipid 4-desaturase/C4-monooxygenase: DEGS1 (102421059), DEGS2 (102441468).
(5) N-Acylsphingosine <=> Sphingosine. N-Acylsphingosine + H2O <=> Fatty acid + Sphingosine (R01494, EC 3.5.1.23). Catalysed by alkaline ceramidase: 102436898, ACER1 (102440841), 106698726; acid ceramidase: ASAH1 (102425151); neutral ceramidase: 102426765, 102434632.

## Reaction sequence 34
(1) (Glc)3 (GlcNAc)2 (Man)9 (Asn)1 <=> (Glc)2 (GlcNAc)2 (Man)9 (Asn)1. H2O + G00009 <=> beta-D-Glucose + G00171 (R05979, EC 3.2.1.106). Catalysed by mannosyl-oligosaccharide glucosidase: MOGS (102429020).
(2) (Glc)2 (GlcNAc)2 (Man)9 (Asn)1 <=> (Glc)1 (GlcNAc)2 (Man)9 (Asn)1. H2O + G00171 <=> D-Glucose + G00010 (R05980, EC 3.2.1.207). Catalysed by mannosyl-oligosaccharide alpha-1,3-glucosidase: GANAB (102439836).
(3) (Glc)1 (GlcNAc)2 (Man)9 (Asn)1 <=> (GlcNAc)2 (Man)9 (Asn)1. H2O + G00010 <=> D-Glucose + G00011 (R05981, EC 3.2.1.207). Catalysed by mannosyl-oligosaccharide alpha-1,3-glucosidase: GANAB.
(4) (GlcNAc)2 (Man)9 (Asn)1 <=> (GlcNAc)2 (Man)8 (Asn)1. H2O + G00011 <=> D-Mannose + G10694 (R06722, EC 3.2.1.209). Catalysed by endoplasmic reticulum Man9GlcNAc2 1,2-alpha-mannosidase: MAN1B1 (102439240).
(5) (GlcNAc)2 (Man)8 (Asn)1 <=> (GlcNAc)2 (Man)5 (Asn)1. G10694 + 3 H2O <=> G00012 + 3 D-Mannose (R12479, EC 3.2.1.113). Catalysed by mannosyl-oligosaccharide alpha-1,2-mannosidase: MAN1A2 (102425168), MAN1C1 (102437130), MAN1A1 (102438711).

## Reaction sequence 35 (genes listed for only part of it)
(1) Keratan sulfate <=> (Gal)2 (GlcNAc)2 (S)3. Reaction R07805. No gene is listed for this step.
(2) (Gal)2 (GlcNAc)2 (S)3 <=> (Gal)2 (GlcNAc)2 (S)2. G01945 + H2O <=> G01977 + Sulfate (R07806, EC 3.1.6.4). Catalysed by N-acetylgalactosamine-6-sulfatase: GALNS (102428724).
(3) (Gal)2 (GlcNAc)2 (S)2 <=> (Gal)1 (GlcNAc)2 (S)2. G01977 + H2O <=> G13073 + D-Galactose (R07807, EC 3.2.1.23). Catalysed by beta-galactosidase: GLB1 (102440059).
(4) (Gal)1 (GlcNAc)2 (S)2 <=> (Gal)1 (GlcNAc)2 (S)1. G13073 + H2O <=> G13074 + Sulfate (R07808, EC 3.1.6.14). Catalysed by N-acetylglucosamine-6-sulfatase: GNS (102428922).
(5) (Gal)1 (GlcNAc)2 (S)1 <=> (Gal)1 (GlcNAc)1 (S)1. G13074 + H2O <=> G01391 + N-Acetyl-D-glucosamine (R07809, EC 3.2.1.52). Catalysed by hexosaminidase: HEXB (102422819), HEXA (102425012).
- Alternative to steps 4-5: (Gal)1 (GlcNAc)2 (S)2 <=> (Gal)1 (GlcNAc)1 (S)1. G13073 + H2O <=> G01391 + N-Acetyl-D-glucosamine 6-sulfate (R07810, EC 3.2.1.52). Catalysed by hexosaminidase: HEXB, HEXA.

## Reaction sequence 36
(1) GTP <=> (8S)-3',8-Cyclo-7,8-dihydroguanosine 5'-triphosphate. GTP + S-Adenosyl-L-methionine + Reduced acceptor <=> (8S)-3',8-Cyclo-7,8-dihydroguanosine 5'-triphosphate + 5'-Deoxyadenosine + L-Methionine + Acceptor (R09394, EC 4.1.99.22). Catalysed by GTP 3',8-cyclase / cyclic pyranopterin monophosphate synthase: MOCS1 (102435786).
(2) (8S)-3',8-Cyclo-7,8-dihydroguanosine 5'-triphosphate <=> Precursor Z. (8S)-3',8-Cyclo-7,8-dihydroguanosine 5'-triphosphate + H2O <=> Precursor Z + Diphosphate (R11372, EC 4.6.1.17). Catalysed by GTP 3',8-cyclase / cyclic pyranopterin monophosphate synthase: MOCS1.
(3) Precursor Z <=> Molybdopterin. Precursor Z + 2 Thiocarboxy-[sulfur-carrier protein] <=> Molybdopterin + 2 Sulfur-carrier protein (R09395, EC 2.8.1.12). Catalysed by molybdopterin synthase catalytic subunit: MOCS2 (102433861).
(4) Molybdopterin <=> Adenylated molybdopterin. ATP + Molybdopterin <=> Diphosphate + Adenylated molybdopterin (R09726, EC 2.7.7.75). Catalysed by gephyrin: GPHN (102425143).
(5) Adenylated molybdopterin <=> Molybdoenzyme molybdenum cofactor. Adenylated molybdopterin + Molybdate <=> Molybdoenzyme molybdenum cofactor + AMP + H2O (R09735, EC 2.10.1.1). Catalysed by gephyrin: GPHN.

## Reaction sequence 37
(1) GMP <=> Guanosine. GMP + H2O <=> Guanosine + Orthophosphate (R01227, EC 3.1.3.5). Catalysed by 5'-nucleotidase: NT5C2, 102427533, NT5C, 102430318, NT5C1A; 5'-nucleotidase: NT5E.
(2) Guanosine <=> Guanine. Guanosine + Orthophosphate <=> Guanine + alpha-D-Ribose 1-phosphate (R02147, EC 2.4.2.1). Catalysed by purine-nucleoside phosphorylase: PNP; purine-nucleoside/S-methyl-5'-thioadenosine phosphorylase / adenosine deaminase: LACC1.
(3) Guanine <=> Xanthine. Guanine + H2O <=> Xanthine + Ammonia (R01676, EC 3.5.4.3). Catalysed by guanine deaminase: GDA (102418000).
(4) Xanthine <=> Urate. Reaction R02103 (XDH), as in step 7 of reaction sequence 13. Alternatively: Reaction R02107 (XDH), as in step 7 of reaction sequence 13.

## Reaction sequence 38 (genes listed for only part of it)
(1) UDP-N-acetyl-alpha-D-glucosamine <=> N-Acetyl-D-mannosamine. UDP-N-acetyl-alpha-D-glucosamine + H2O <=> N-Acetyl-D-mannosamine + UDP (R00414, EC 3.2.1.183). Catalysed by bifunctional UDP-N-acetylglucosamine 2-epimerase / N-acetylmannosamine kinase: GNE (102419867).
(2) N-Acetyl-D-mannosamine <=> N-Acetyl-D-mannosamine 6-phosphate. ATP + N-Acetyl-D-mannosamine <=> ADP + N-Acetyl-D-mannosamine 6-phosphate (R02705, EC 2.7.1.60). Catalysed by bifunctional UDP-N-acetylglucosamine 2-epimerase / N-acetylmannosamine kinase: GNE.
(3) N-Acetyl-D-mannosamine 6-phosphate <=> N-Acetylneuraminate 9-phosphate. N-Acetylneuraminate 9-phosphate + Orthophosphate <=> N-Acetyl-D-mannosamine 6-phosphate + Phosphoenolpyruvate + H2O (R04435, EC 2.5.1.56, 2.5.1.57). Catalysed by sialic acid synthase: NANS (102435662).
(4) N-Acetylneuraminate 9-phosphate <=> N-Acetylneuraminate. N-Acetylneuraminate 9-phosphate + H2O <=> N-Acetylneuraminate + Orthophosphate (R01805, EC 3.1.3.29). Catalysed by N-acylneuraminate-9-phosphatase: NANP (102441233).
(5) N-Acetylneuraminate <=> CMP-N-acetylneuraminate. CTP + N-Acetylneuraminate <=> Diphosphate + CMP-N-acetylneuraminate (R01117, EC 2.7.7.43). Catalysed by N-acylneuraminate/3-deoxy-D-glycero-D-galacto-nononate cytidylyltransferase: CMAS (102437190).
(6) CMP-N-acetylneuraminate <=> CMP-N-glycoloylneuraminate. Reaction R01115. No gene is listed for this step.

## Reaction sequence 39
(1) L-Methionine <=> S-Adenosyl-L-methionine. Orthophosphate + Diphosphate + S-Adenosyl-L-methionine <=> ATP + L-Methionine + H2O (R00177, EC 2.5.1.6). Catalysed by S-adenosylmethionine synthetase: MAT1A (102423324), MAT2B (102428410), MAT2A (102429979), 102442988.
(2) S-Adenosyl-L-methionine <=> S-Adenosyl-L-homocysteine. S-Adenosyl-L-methionine + DNA cytosine <=> S-Adenosyl-L-homocysteine + 5-Methylcytosine in DNA (R04858, EC 2.1.1.37). Catalysed by DNA (cytosine-5)-methyltransferase 1: DNMT1 (102437761); DNA (cytosine-5)-methyltransferase 3: DNMT3A (102441124).
(3) S-Adenosyl-L-homocysteine <=> L-Homocysteine. S-Adenosyl-L-homocysteine + H2O <=> Adenosine + L-Homocysteine (R00192, EC 3.13.2.1). Catalysed by adenosylhomocysteinase: AHCYL2 (102424075), AHCY (102427323), AHCYL1 (102428800).
(4) L-Serine + L-Homocysteine <=> L-Cystathionine. L-Serine + L-Homocysteine <=> L-Cystathionine + H2O (R01290, EC 4.2.1.22). Catalysed by cystathionine beta-synthase: CBS (102433635).

## Reaction sequence 40
(1) IMP <=> N6-(1,2-Dicarboxyethyl)-AMP. GTP + IMP + L-Aspartate <=> GDP + Orthophosphate + N6-(1,2-Dicarboxyethyl)-AMP (R01135, EC 6.3.4.4). Catalysed by adenylosuccinate synthase: ADSS2 (102426354).
(2) N6-(1,2-Dicarboxyethyl)-AMP <=> AMP. N6-(1,2-Dicarboxyethyl)-AMP <=> Fumarate + AMP (R01083, EC 4.3.2.2). Catalysed by adenylosuccinate lyase: ADSL.

The pathway described above: Metabolic pathways - Myotis lucifugus (little brown bat)
KEGG pathway mlf01100
